Glycerolipid metabolism in Prevotella jejuni
Subsystem of 1177574.116 (emmamglass/ProbioticsAndWomensHealth), a genome-scale metabolic model of Prevotella jejuni. It holds 7 reactions and 12 genes.
The model file names no subsystems; reactions are grouped by the subsystem or pathway that their identifiers have in BiGG, VMH, KEGG or MetaCyc, so a group may be only a fragment of its pathway.
The model names genes by KEGG entries, such as pje:CRM71_07730. These are probably homologs, not this organism's own genes.

1. Digalactosyl-diacylglycerol galactohydrolase (rxn15469_c), EC 3.2.1.22
   2,3-Di-O-acyl-1-O-(6-O-alpha-D-galactosyl-beta-D-galactosyl)-D- glycerol + H2O <-> MGDG + alpha-D-Galactose  (cytosol)
   Genes: pje:CRM71_07730 or bsca:BBSC_1866 or bvs:BARVI_10620

2. Phosphatidylglycerol:Membrane-Derived-Oligosaccharide-D-Glucose Glycerophosphotransferase (rxn06850_c), EC 2.7.8.20
   Diglucosyl-diacylglycerol + Phosphatidylglycerol <-> Glycerophosphoglycoglycerolipid + 1,2-Diacyl-sn-glycerol  (cytosol)
   Genes: merd:EB233_23645 or cpr:CPR_0575 or cbut:ATN24_09185

3. UDPglucose:1,2-diacylglycerol 3-D-glucosyltransferase (rxn06219_c), EC 2.4.1.157, 2.4.1.336
   UDP-glucose + 1,2-Diacyl-sn-glycerol <-> Glcbeta1->3acyl2Gro + UDP  (cytosol)
   Genes: pmm:PMM1659 or mpz:Marpi_0366

4. Diacylglycerol Acylhydrolase (rxn15536_c), EC 3.1.1.3, 3.1.1.79
   H2O + 1,2-Diacyl-sn-glycerol <-> Carboxylic acid + H+ + Glyceride  (cytosol)
   Genes: ome:OLMES_3852

5. Monoacylglycerol Acylhydrolase (rxn15667_c), EC 3.1.1.23, 3.1.1.79
   Glyceride + H2O <-> Carboxylic acid + Glycerol + H+  (cytosol)
   Genes: hau:Haur_2956

6. ATP:1,2-diacylglycerol 3-phosphotransferase (rxn06139_c), EC 2.7.1.107
   ATP + 1,2-Diacyl-sn-glycerol <-> ADP + H+ + 1,2-diacyl-sn-glycerol 3-phosphate  (cytosol)
   Genes: bfb:VU15_04370 or pje:CRM71_04465

7. Triacylglycerol acylhydrolase (rxn15315_c), EC 3.1.1.3
   Triglyceride + H2O <-> 1,2-Diacyl-sn-glycerol + H+ + Fatty acid  (cytosol)
   Genes: ome:OLMES_3852

Genes: pmm:PMM1659, mpz:Marpi_0366, hau:Haur_2956, pje:CRM71_07730, bsca:BBSC_1866, bvs:BARVI_10620, merd:EB233_23645, cpr:CPR_0575, cbut:ATN24_09185, ome:OLMES_3852, bfb:VU15_04370, pje:CRM71_04465